One carbon pool by folate in Helicobacter pylori Sat464
Subsystem of 794851.3 (emmamglass/PATHGENN), a genome-scale metabolic model of Helicobacter pylori Sat464. It holds 4 reactions and 4 genes.
The model file names no subsystems; reactions are grouped by the subsystem or pathway that their identifiers have in BiGG, VMH, KEGG or MetaCyc, so a group may be only a fragment of its pathway.
The model names genes by KEGG entries, such as hpt:HPSAT_05475. These are probably homologs, not this organism's own genes.

1. 10-Formyltetrahydrofolate:L-methionyl-tRNA N-formyltransferase, EC 2.1.2.9
   10-Formyltetrahydrofolate + L-Methionyl-tRNA <-> Tetrahydrofolate + N-Formylmethionyl-tRNA + H+  (cytosol)
   Genes: hpt:HPSAT_05475 or exm:U719_10860

2. 5-Formyltetrahydrofolate Cyclo-Ligase, EC 6.3.3.2
   5-Formyltetrahydrofolate + ATP -> 5-10-Methenyltetrahydrofolate + ADP + Phosphate  (cytosol)
   Genes: hpt:HPSAT_02985

3. Methenyltetrahydrofolate Cyclohydrolase, EC 3.5.4.9
   H+ + 10-Formyltetrahydrofolate <-> H2O + 5-10-Methenyltetrahydrofolate  (cytosol)
   Genes: hpt:HPSAT_03920

4. Methylenetetrahydrofolate Dehydrogenase (Nadp+), EC 1.5.1.5
   NADPH + 5-10-Methenyltetrahydrofolate <-> NADP + 5-10-Methylenetetrahydrofolate  (cytosol)
   Genes: hpt:HPSAT_03920

Genes: hpt:HPSAT_05475, exm:U719_10860, hpt:HPSAT_02985, hpt:HPSAT_03920